SRR9275182.asm1 (Gibbons-Lab/2021_microbiome_course_data): Vitamins and Cofactor Biosynthesis
Organism: an organism or community that the file does not name
4 reactions and 1 gene.
The model file names no subsystems; reactions are grouped by the subsystem or pathway that their identifiers have in BiGG, VMH, KEGG or MetaCyc, so a group may be only a fragment of its pathway.

1. Hydroxymethylpyrimidine kinase (CTP)
   4-Amino-5-hydroxymethyl-2-methylpyrimidine + CTP -> 4-Amino-2-methyl-5-phosphomethylpyrimidine + CDP + H+  (cytosol)
   Genes: k141_36_68
   MetaNetX MNXR143165

2. Hydroxymethylpyrimidine kinase (UTP)
   4-Amino-5-hydroxymethyl-2-methylpyrimidine + UTP -> 4-Amino-2-methyl-5-phosphomethylpyrimidine + H+ + UDP  (cytosol)
   Genes: k141_36_68
   MetaNetX MNXR143166

3. Hydroxymethylpyrimidine kinase (GTP)
   4-Amino-5-hydroxymethyl-2-methylpyrimidine + GTP -> 4-Amino-2-methyl-5-phosphomethylpyrimidine + GDP + H+  (cytosol)
   Genes: k141_36_68
   MetaNetX MNXR143167

4. Phosphopantothenate-cysteine ligase, EC 6.3.2.5
   D-4'-Phosphopantothenate + CTP + L-Cysteine -> N-((R)-4-Phosphopantothenoyl)-L-cysteine + CDP + H+ + Phosphate  (cytosol)
   MetaNetX MNXR103118